Valine, leucine and isoleucine degradation in Chlamydia psittaci VS225
Subsystem of Path2Models BMID000000142745, a genome-scale metabolic model of Chlamydia psittaci VS225. It holds 14 reactions and 9 genes.
The model assigns no subsystems; reactions are grouped by the KEGG pathway of their KEGG reaction, so a group may be only a fragment of its pathway. Arrows are two-way because the pipeline did not curate directions.

1. R07600, EC 1.2.4.4
   H(+) + [Dihydrolipoyllysine-residue (2-methylpropanoyl)transferase] S-(2-methylpropanoyl)dihydrolipoyllysine + Thiamine diphosphate ⇌ 2-Methyl-1-hydroxypropyl-TPP + Enzyme N6-(lipoyl)lysine  (intracellular)
   Genes: B600_0382

2. R07599, EC 1.2.4.4
   2 H(+) + 3-methyl-2-oxobutanoate + Thiamine diphosphate ⇌ CO(2) + 2-Methyl-1-hydroxypropyl-TPP  (intracellular)
   Genes: B600_0382

3. R07603, EC 1.2.4.4
   2 H(+) + (S)-3-methyl-2-oxovalerate + Thiamine diphosphate ⇌ CO(2) + 2-Methyl-1-hydroxybutyl-TPP  (intracellular)
   Genes: B600_0382 or B600_1063

4. R07604, EC 1.2.4.4
   H(+) + [Dihydrolipoyllysine-residue (2-methylpropanoyl)transferase] S-(2-methylbutanoyl)dihydrolipoyllysine + Thiamine diphosphate ⇌ 2-Methyl-1-hydroxybutyl-TPP + Enzyme N6-(lipoyl)lysine  (intracellular)
   Genes: B600_0382 or B600_1063

5. enzyme N6-(dihydrolipoyl)lysine:NAD+ oxidoreductase, EC 1.8.1.4
   H(+) + NADH(2-) + Enzyme N6-(lipoyl)lysine ⇌ dihydrolipoylprotein + NAD(+)  (intracellular)
   Genes: B600_1063 or B600_0258 or B600_0487 or B600_0488 or B600_0382 or B600_0553 or B600_0554 or B600_0555

6. (S)-2-methylbutanoyl-CoA:enzyme N6-(dihydrolipoyl)lysine S-(2-methylbutanoyl)transferase, EC 2.3.1.168
   dihydrolipoylprotein + 2-methylbutanoyl-CoA ⇌ CoA + [Dihydrolipoyllysine-residue (2-methylpropanoyl)transferase] S-(2-methylbutanoyl)dihydrolipoyllysine  (intracellular)
   Genes: B600_0382 or B600_1063

7. (3R)-beta-leucine:NAD+ oxidoreductase(deaminating), EC 1.4.1.9
   H2O + (3R)-beta-leucine zwitterion + NAD(+) ⇌ H(+) + NADH(2-) + NH4(+) + 3-oxo-4-methylpentanoate  (intracellular)
   Genes: B600_0962

8. L-leucine:NAD+ oxidoreductase (deaminating), EC 1.4.1.9
   H(+) + NADH(2-) + NH4(+) + 4-methyl-2-oxopentanoate ⇌ L-leucine zwitterion + H2O + NAD(+)  (intracellular)
   Genes: B600_0962

9. L-Leucine:2-oxoglutarate aminotransferase, EC 2.6.1.42, 2.6.1.6, 2.6.1.67
   4-methyl-2-oxopentanoate + L-glutamate ⇌ L-leucine zwitterion + 2-oxoglutarate  (intracellular)
   Genes: B600_0962

10. L-Valine:2-oxoglutarate aminotransferase, EC 2.6.1.42, 2.6.1.6
   3-methyl-2-oxobutanoate + L-glutamate ⇌ L-valine zwitterion + 2-oxoglutarate  (intracellular)
   Genes: B600_0962

11. L-Isoleucine:2-oxoglutarate aminotransferase, EC 2.6.1.42, 2.6.1.67
   2-oxoglutarate + L-isoleucine zwitterion ⇌ (S)-3-methyl-2-oxovalerate + L-glutamate  (intracellular)
   Genes: B600_0962

12. L-Valine:NAD+ oxidoreductase(deaminating), EC 1.4.1.23, 1.4.1.9
   H(+) + NADH(2-) + NH4(+) + 3-methyl-2-oxobutanoate ⇌ L-valine zwitterion + H2O + NAD(+)  (intracellular)
   Genes: B600_0962

13. R07602, EC 1.2.4.4
   H(+) + [Dihydrolipoyllysine-residue (2-methylpropanoyl)transferase] S-(3-methylbutanoyl)dihydrolipoyllysine + Thiamine diphosphate ⇌ 3-Methyl-1-hydroxybutyl-TPP + Enzyme N6-(lipoyl)lysine  (intracellular)
   Genes: B600_0382

14. R07601, EC 1.2.4.4
   2 H(+) + 4-methyl-2-oxopentanoate + Thiamine diphosphate ⇌ CO(2) + 3-Methyl-1-hydroxybutyl-TPP  (intracellular)
   Genes: B600_0382

Genes: B600_1063, B600_0258, B600_0487, B600_0488, B600_0382, B600_0553, B600_0554, B600_0555, B600_0962